Pathway: Benzoate degradation - Bacillus cereus FT9
KEGG pathway bcef00362
Organism: Bacillus cereus FT9 (Prokaryotes > Bacteria > Bacilli > Bacillus)
Derived from the reference map by orthology, which does not show that the pathway is active here.
Class: Metabolism > Xenobiotics biodegradation and metabolism

Reactions
- Catechol => 2-Hydroxymuconate semialdehyde. Catechol + Oxygen <=> 2-Hydroxymuconate semialdehyde (R00816, EC 1.13.11.2). Catalysed by catechol 2,3-dioxygenase: BcrFT9_03431, BcrFT9_02691.
- 4-Hydroxy-2-oxopentanoate => Acetaldehyde + Pyruvate. Acetaldehyde + Pyruvate <=> 4-Hydroxy-2-oxopentanoate (R00750, EC 4.1.3.39). Catalysed by 4-hydroxy 2-oxovalerate aldolase: BcrFT9_01689.
- Acetaldehyde <=> Acetyl-CoA. Acetaldehyde + CoA + NAD+ <=> Acetyl-CoA + NADH + H+ (R00228, EC 1.2.1.10). Catalysed by acetaldehyde dehydrogenase: BcrFT9_01688.
- 2-Hydroxymuconate semialdehyde => 2-Hydroxymuconate. 2-Hydroxymuconate semialdehyde + NAD+ + H2O <=> 2-Hydroxymuconate + NADH + H+ (R02762, EC 1.2.1.85). Catalysed by aminomuconate-semialdehyde/2-hydroxymuconate-6-semialdehyde dehydrogenase: BcrFT9_01687.
- 2-Hydroxymuconate <=> gamma-Oxalocrotonate (R03966, EC 5.3.2.6). Catalysed by 4-oxalocrotonate tautomerase: BcrFT9_01691, BcrFT9_04319.
- gamma-Oxalocrotonate => 2-Hydroxy-2,4-pentadienoate. gamma-Oxalocrotonate <=> 2-Hydroxy-2,4-pentadienoate + CO2 (R02602, EC 4.1.1.77). Catalysed by 2-oxo-3-hexenedioate decarboxylase: BcrFT9_01690.
- 3-Oxoadipyl-CoA => Succinyl-CoA + Acetyl-CoA. Succinyl-CoA + Acetyl-CoA <=> CoA + 3-Oxoadipyl-CoA (R00829, EC 2.3.1.16). Catalysed by acetyl-CoA acyltransferase: BcrFT9_03999.
- 2-Carboxy-2,5-dihydro-5-oxofuran-2-acetate <=> 2-Oxo-2,3-dihydrofuran-5-acetate. 2-Carboxy-2,5-dihydro-5-oxofuran-2-acetate <=> 2-Oxo-2,3-dihydrofuran-5-acetate + CO2 (R03470, EC 4.1.1.44). Catalysed by 4-carboxymuconolactone decarboxylase: BcrFT9_01589.
- 3-Hydroxypimeloyl-CoA => 3-Oxopimeloyl-CoA. 3-Hydroxypimeloyl-CoA + NAD+ <=> 3-Oxopimeloyl-CoA + NADH + H+ (R05305, EC 1.1.1.35). Catalysed by 3-hydroxyacyl-CoA dehydrogenase: BcrFT9_04000.
- 3-Oxopimeloyl-CoA => Glutaryl-CoA. 3-Oxopimeloyl-CoA + CoA <=> Glutaryl-CoA + Acetyl-CoA (R05586, EC 2.3.1.16). Catalysed by acetyl-CoA acyltransferase: BcrFT9_03999.
- Crotonoyl-CoA => (S)-3-Hydroxybutanoyl-CoA. (S)-3-Hydroxybutanoyl-CoA <=> Crotonoyl-CoA + H2O (R03026, EC 4.2.1.17). Catalysed by enoyl-CoA hydratase: BcrFT9_03584.
- Acetoacetyl-CoA => Acetyl-CoA. 2 Acetyl-CoA <=> CoA + Acetoacetyl-CoA (R00238, EC 2.3.1.16, 2.3.1.9). Catalysed by acetyl-CoA C-acetyltransferase: BcrFT9_04289, BcrFT9_02769, BcrFT9_03134; acetyl-CoA acyltransferase: BcrFT9_03999.
- 3-Sulfocatechol => 2-Hydroxymuconate. 3-Sulfocatechol + Oxygen + H2O <=> 2-Hydroxymuconate + Sulfite (R07795, EC 1.13.11.2). Catalysed by catechol 2,3-dioxygenase: BcrFT9_03431, BcrFT9_02691.
